Pathway: Biosynthesis of cofactors - Psychrobacillus glaciei
KEGG pathway psyo01240
Organism: Psychrobacillus glaciei (Prokaryotes > Bacteria > Bacilli > Psychrobacillus)
Projected from a reference pathway through KEGG orthologs, so not all of it need apply to this organism.
Class: Pathway map

## Riboflavin biosynthesis, plants and bacteria, GTP => riboflavin/FMN/FAD (module M00125, complete in this genome)
(1) GTP => 2,5-Diamino-6-(5-phospho-D-ribosylamino)pyrimidin-4(3H)-one. GTP + 4 H2O <=> Formate + 2,5-Diamino-6-(5-phospho-D-ribosylamino)pyrimidin-4(3H)-one + 2 Orthophosphate (R00425, EC 3.5.4.25). Catalysed by GTP cyclohydrolase II: PB01_11045; 3,4-dihydroxy 2-butanone 4-phosphate synthase / GTP cyclohydrolase II: ribB (PB01_09985).
(2) 2,5-Diamino-6-(5-phospho-D-ribosylamino)pyrimidin-4(3H)-one => 5-Amino-6-(5'-phosphoribosylamino)uracil. 2,5-Diamino-6-(5-phospho-D-ribosylamino)pyrimidin-4(3H)-one + H2O <=> 5-Amino-6-(5'-phosphoribosylamino)uracil + Ammonia (R03459, EC 3.5.4.26). Catalysed by diaminohydroxyphosphoribosylaminopyrimidine deaminase / 5-amino-6-(5-phosphoribosylamino)uracil reductase: ribD (PB01_11040).
(3) 5-Amino-6-(5'-phosphoribosylamino)uracil => 5-Amino-6-(5'-phospho-D-ribitylamino)uracil. 5-Amino-6-(5'-phospho-D-ribitylamino)uracil + NADP+ <=> 5-Amino-6-(5'-phosphoribosylamino)uracil + NADPH + H+ (R03458, EC 1.1.1.193). Catalysed by diaminohydroxyphosphoribosylaminopyrimidine deaminase / 5-amino-6-(5-phosphoribosylamino)uracil reductase: ribD.
(4) 5-Amino-6-(5'-phospho-D-ribitylamino)uracil => 5-Amino-6-(1-D-ribitylamino)uracil. 5-Amino-6-(5'-phospho-D-ribitylamino)uracil + H2O <=> 5-Amino-6-(1-D-ribitylamino)uracil + Orthophosphate (R07280, EC 3.1.3.104). Catalysed by 5-amino-6-(5-phospho-D-ribitylamino)uracil phosphatase: PB01_05010.
(5) New starting compound: D-Ribulose 5-phosphate => L-3,4-Dihydroxybutan-2-one 4-phosphate. D-Ribulose 5-phosphate <=> L-3,4-Dihydroxybutan-2-one 4-phosphate + Formate (R07281, EC 4.1.99.12). Catalysed by 3,4-dihydroxy 2-butanone 4-phosphate synthase: ribB.
(6) 5-Amino-6-(1-D-ribitylamino)uracil + L-3,4-Dihydroxybutan-2-one 4-phosphate => 6,7-Dimethyl-8-(D-ribityl)lumazine. 5-Amino-6-(1-D-ribitylamino)uracil + L-3,4-Dihydroxybutan-2-one 4-phosphate <=> 6,7-Dimethyl-8-(D-ribityl)lumazine + 2 H2O + Orthophosphate (R04457, EC 2.5.1.78). Catalysed by 6,7-dimethyl-8-ribityllumazine synthase: PB01_09980.
(7) 6,7-Dimethyl-8-(D-ribityl)lumazine => Riboflavin. 2 6,7-Dimethyl-8-(D-ribityl)lumazine <=> Riboflavin + 5-Amino-6-(1-D-ribitylamino)uracil (R00066, EC 2.5.1.9). Catalysed by riboflavin synthase: ribE (PB01_09990).
(8) Riboflavin => FMN. ATP + Riboflavin <=> ADP + FMN (R00549, EC 2.7.1.26). Catalysed by riboflavin kinase / FMN adenylyltransferase: ribF (PB01_06890).
(9) FMN => FAD. ATP + FMN <=> Diphosphate + FAD (R00161, EC 2.7.7.2). Catalysed by riboflavin kinase / FMN adenylyltransferase: ribF.

## Heme biosynthesis, bacteria, glutamyl-tRNA => coproporphyrin III => heme (module M00926, complete in this genome)
(1) L-Glutamyl-tRNA(Glu) => (S)-4-Amino-5-oxopentanoate. L-Glutamyl-tRNA(Glu) + NADPH + H+ <=> (S)-4-Amino-5-oxopentanoate + tRNA(Glu) + NADP+ (R04109, EC 1.2.1.70). Catalysed by glutamyl-tRNA reductase: PB01_12520.
(2) (S)-4-Amino-5-oxopentanoate => 5-Aminolevulinate. 5-Aminolevulinate <=> (S)-4-Amino-5-oxopentanoate (R02272, EC 5.4.3.8). Catalysed by glutamate-1-semialdehyde 2,1-aminomutase: hemL (PB01_12495), PB01_15865.
(3) 5-Aminolevulinate => Porphobilinogen. 2 5-Aminolevulinate <=> Porphobilinogen + 2 H2O (R00036, EC 4.2.1.24). Catalysed by porphobilinogen synthase: PB01_12500.
(4) Porphobilinogen => Hydroxymethylbilane. 4 Porphobilinogen + H2O <=> Hydroxymethylbilane + 4 Ammonia (R00084, EC 2.5.1.61). Catalysed by hydroxymethylbilane synthase: PB01_12510.
(5) Hydroxymethylbilane => Uroporphyrinogen III. Hydroxymethylbilane <=> Uroporphyrinogen III + H2O (R03165, EC 4.2.1.75). Catalysed by uroporphyrinogen-III synthase: PB01_12505.
(6) Uroporphyrinogen III => Coproporphyrinogen III. Uroporphyrinogen III <=> Coproporphyrinogen III + 4 CO2 (R03197, EC 4.1.1.37). Catalysed by uroporphyrinogen decarboxylase: PB01_15440.
(7) Coproporphyrinogen III => Coproporphyrin III. Coproporphyrinogen III + 3 Oxygen <=> Coproporphyrin III + 3 Hydrogen peroxide (R04178, EC 1.3.3.15). Catalysed by protoporphyrinogen/coproporphyrinogen III oxidase: PB01_16855.
(8) Coproporphyrin III => Fe-coproporphyrin III. Fe-coproporphyrin III + 2 H+ <=> Coproporphyrin III + Fe2+ (R11329, EC 4.99.1.9). Catalysed by protoporphyrin/coproporphyrin ferrochelatase: hemH (PB01_15435).
(9) Fe-coproporphyrin III => Heme. Fe-coproporphyrin III + 2 Hydrogen peroxide <=> Heme + 2 CO2 + 4 H2O (R11522, EC 1.3.98.5). Catalysed by hydrogen peroxide-dependent heme synthase: PB01_03105.

## Pyrimidine ribonucleotide biosynthesis, UMP => UDP/UTP,CDP/CTP (module M00052, complete in this genome)
(1) UMP <=> UDP. ATP + UMP <=> ADP + UDP (R00158, EC 2.7.4.22). Catalysed by uridylate kinase: PB01_06815.
(2) UDP <=> UTP. ATP + UDP <=> ADP + UTP (R00156, EC 2.7.4.6). Catalysed by nucleoside-diphosphate kinase: PB01_07600.
(3) UTP => CTP. ATP + UTP + Ammonia <=> ADP + Orthophosphate + CTP (R00571, EC 6.3.4.2). Catalysed by CTP synthase: PB01_03285. Alternatively: ATP + UTP + L-Glutamine + H2O <=> ADP + Orthophosphate + CTP + L-Glutamate (R00573, EC 6.3.4.2). Catalysed by CTP synthase: PB01_03285.
(4) CTP <=> CDP. ATP + CDP <=> ADP + CTP (R00570, EC 2.7.4.6). Catalysed by nucleoside-diphosphate kinase: PB01_07600.

## NAD biosynthesis, aspartate => quinolinate => NAD (module M00115, complete in this genome)
(1) L-Aspartate => Iminoaspartate. L-Aspartate + Oxygen <=> Iminoaspartate + Hydrogen peroxide (R00481, EC 1.4.3.16). Catalysed by L-aspartate oxidase: PB01_00850.
(2) Iminoaspartate => Quinolinate. Quinolinate + 2 H2O + Orthophosphate <=> Iminoaspartate + Glycerone phosphate (R04292, EC 2.5.1.72). Catalysed by quinolinate synthase: PB01_00840.
(3) Quinolinate => Nicotinate D-ribonucleotide. Nicotinate D-ribonucleotide + Diphosphate + CO2 <=> Quinolinate + 5-Phospho-alpha-D-ribose 1-diphosphate (R03348, EC 2.4.2.19). Catalysed by nicotinate-nucleotide pyrophosphorylase (carboxylating): PB01_00845.
(4) Nicotinate D-ribonucleotide => Deamino-NAD+. ATP + Nicotinate D-ribonucleotide <=> Diphosphate + Deamino-NAD+ (R03005, EC 2.7.7.18). Catalysed by nicotinate-nucleotide adenylyltransferase: PB01_12065.
(5) Deamino-NAD+ => NAD+. ATP + Deamino-NAD+ + Ammonia <=> AMP + Diphosphate + NAD+ (R00189, EC 6.3.1.5). Catalysed by NAD+ synthase: PB01_16650.

## Pantothenate biosynthesis, valine/L-aspartate => pantothenate (module M00119, complete in this genome)
(1) L-Valine <=> 3-Methyl-2-oxobutanoic acid. L-Valine + 2-Oxoglutarate <=> 3-Methyl-2-oxobutanoic acid + L-Glutamate (R01214, EC 2.6.1.42). Catalysed by branched-chain amino acid aminotransferase: PB01_04480, ilvE (PB01_17120).
(2) 3-Methyl-2-oxobutanoic acid => 2-Dehydropantoate. 5,10-Methylenetetrahydrofolate + 3-Methyl-2-oxobutanoic acid + H2O <=> Tetrahydrofolate + 2-Dehydropantoate (R01226, EC 2.1.2.11). Catalysed by 3-methyl-2-oxobutanoate hydroxymethyltransferase: panB (PB01_07715).
(3) 2-Dehydropantoate => (R)-Pantoate. (R)-Pantoate + NADP+ <=> 2-Dehydropantoate + NADPH + H+ (R02472, EC 1.1.1.169). Catalysed by 2-dehydropantoate 2-reductase: PB01_04350, PB01_05775.
(4) New starting compound: L-Aspartate => beta-Alanine. L-Aspartate <=> beta-Alanine + CO2 (R00489, EC 4.1.1.11). Catalysed by aspartate 1-decarboxylase: panD (PB01_07725).
(5) (R)-Pantoate + beta-Alanine => Pantothenate. ATP + (R)-Pantoate + beta-Alanine <=> AMP + Diphosphate + Pantothenate (R02473, EC 6.3.2.1). Catalysed by pantoate--beta-alanine ligase: PB01_07720.

## Coenzyme A biosynthesis, pantothenate => CoA (module M00120, complete in this genome)
(1) Pantothenate => D-4'-Phosphopantothenate. ATP + Pantothenate <=> ADP + D-4'-Phosphopantothenate (R03018, EC 2.7.1.33). Catalysed by type III pantothenate kinase: PB01_00400; type II pantothenate kinase: PB01_08385.
(2) D-4'-Phosphopantothenate => (R)-4'-Phosphopantothenoyl-L-cysteine. CTP + D-4'-Phosphopantothenate + L-Cysteine <=> CMP + Diphosphate + (R)-4'-Phosphopantothenoyl-L-cysteine (R04231, EC 6.3.2.5). Catalysed by phosphopantothenoylcysteine decarboxylase / phosphopantothenate---cysteine ligase: coaBC (PB01_06395).
(3) (R)-4'-Phosphopantothenoyl-L-cysteine => Pantetheine 4'-phosphate. (R)-4'-Phosphopantothenoyl-L-cysteine <=> Pantetheine 4'-phosphate + CO2 (R03269, EC 4.1.1.36). Catalysed by phosphopantothenoylcysteine decarboxylase / phosphopantothenate---cysteine ligase: coaBC.
(4) Pantetheine 4'-phosphate => Dephospho-CoA. ATP + Pantetheine 4'-phosphate <=> Diphosphate + Dephospho-CoA (R03035, EC 2.7.7.3). Catalysed by pantetheine-phosphate adenylyltransferase: PB01_05720.
(5) Dephospho-CoA => CoA. ATP + Dephospho-CoA <=> ADP + CoA (R00130, EC 2.7.1.24). Catalysed by dephospho-CoA kinase: PB01_12975.

## Adenine ribonucleotide biosynthesis, IMP => ADP,ATP (module M00049, complete in this genome)
(1) IMP => N6-(1,2-Dicarboxyethyl)-AMP. GTP + IMP + L-Aspartate <=> GDP + Orthophosphate + N6-(1,2-Dicarboxyethyl)-AMP (R01135, EC 6.3.4.4). Catalysed by adenylosuccinate synthase: PB01_20710.
(2) N6-(1,2-Dicarboxyethyl)-AMP => AMP. N6-(1,2-Dicarboxyethyl)-AMP <=> Fumarate + AMP (R01083, EC 4.3.2.2). Catalysed by adenylosuccinate lyase: PB01_16585.
(3) AMP => ADP. ATP + AMP <=> 2 ADP (R00127, EC 2.7.4.3). Catalysed by adenylate kinase: PB01_19755.
(4) ADP => ATP. ATP + NDP <=> ADP + Nucleoside triphosphate (R00331, EC 2.7.4.6). Catalysed by nucleoside-diphosphate kinase: PB01_07600.

## Lipoic acid biosynthesis, animals and bacteria, octanoyl-ACP => dihydrolipoyl-H => dihydrolipoyl-E2 (module M00883, complete in this genome)
(1) Octanoyl-[acp] => [Glycine cleavage system H]-N6-octanoyl-L-lysine. Octanoyl-[acp] + Glycine cleavage system H <=> [Glycine cleavage system H]-N6-octanoyl-L-lysine + Acyl-carrier protein (R12428, EC 2.3.1.181). Catalysed by lipoyl(octanoyl) transferase: PB01_11605.
(2) [Glycine cleavage system H]-N6-octanoyl-L-lysine => Dihydrolipoylprotein. [Glycine cleavage system H]-N6-octanoyl-L-lysine + [Fe-S] cluster scaffold protein carrying a [4Fe-4S]2+ cluster + 2 S-Adenosyl-L-methionine + 2 Reduced [2Fe-2S] ferredoxin + 8 H+ <=> Dihydrolipoylprotein + [Fe-S] cluster scaffold protein + 2 Hydrogen sulfide + 4 Fe2+ + 2 L-Methionine + 2 5'-Deoxyadenosine + 2 Oxidized [2Fe-2S] ferredoxin (R12424, EC 2.8.1.8). Catalysed by lipoyl synthase: lipA (PB01_13895).
(3) Dihydrolipoylprotein => Enzyme N6-(dihydrolipoyl)lysine. Dihydrolipoylprotein + Lipoyl-carrier protein E2 <=> Glycine cleavage system H + Enzyme N6-(dihydrolipoyl)lysine (R12432, EC 2.3.1.204). Catalysed by lipoyl-[GcvH]:protein N-lipoyltransferase: PB01_03115.

## Heme biosynthesis, plants and bacteria, glutamate => heme (module M00121, partly present)
(1) L-Glutamate => L-Glutamyl-tRNA(Glu). tRNA(Glu) + L-Glutamate + ATP <=> L-Glutamyl-tRNA(Glu) + Diphosphate + AMP (R05578, EC 6.1.1.24). Catalysed by nondiscriminating glutamyl-tRNA synthetase: PB01_19980.
(2) L-Glutamyl-tRNA(Glu) => (S)-4-Amino-5-oxopentanoate. Reaction R04109 (PB01_12520), as in step 1 of module M00926.
(3) (S)-4-Amino-5-oxopentanoate => 5-Aminolevulinate. Reaction R02272 (hemL, PB01_15865), as in step 2 of module M00926.
(4) 5-Aminolevulinate => Porphobilinogen. Reaction R00036 (PB01_12500), as in step 3 of module M00926.
(5) Porphobilinogen => Hydroxymethylbilane. Reaction R00084 (PB01_12510), as in step 4 of module M00926.
(6) Hydroxymethylbilane => Uroporphyrinogen III. Reaction R03165 (PB01_12505), as in step 5 of module M00926.
(7) Uroporphyrinogen III => Coproporphyrinogen III. Reaction R03197 (PB01_15440), as in step 6 of module M00926.
(8) Coproporphyrinogen III => Protoporphyrinogen IX. Coproporphyrinogen III + 2 S-Adenosyl-L-methionine <=> Protoporphyrinogen IX + 2 CO2 + 2 L-Methionine + 2 5'-Deoxyadenosine (R06895, EC 1.3.98.3). Catalysed by oxygen-independent coproporphyrinogen III oxidase: PB01_12000.
(9) Protoporphyrinogen IX => Protoporphyrin. Protoporphyrinogen IX + 3 Oxygen <=> Protoporphyrin + 3 Hydrogen peroxide (R03222, EC 1.3.3.4). Catalysed by protoporphyrinogen/coproporphyrinogen III oxidase: PB01_16855.
(10) Protoporphyrin => Heme. Protoporphyrin + Fe2+ <=> Heme + 2 H+ (R00310, EC 4.98.1.1). Catalysed by protoporphyrin/coproporphyrin ferrochelatase: hemH.

## Cobalamin biosynthesis, cobyrinate a,c-diamide => cobalamin (module M00122, partly present)
(1) Cob(II)yrinate a,c diamide => Adenosyl cobyrinate a,c diamide. 2 ATP + 2 Cob(II)yrinate a,c diamide + [Reduced NADPH---hemoprotein reductase] <=> 2 Triphosphate + 2 Adenosyl cobyrinate a,c diamide + [Oxidized NADPH---hemoprotein reductase] (R12184, EC 2.5.1.17). Catalysed by cob(I)alamin adenosyltransferase: PB01_03225.
(2) Adenosyl cobyrinate a,c diamide => Adenosyl cobyrinate hexaamide. Adenosyl cobyrinate a,c diamide + 4 L-Glutamine + 4 ATP + 4 H2O <=> Adenosyl cobyrinate hexaamide + 4 L-Glutamate + 4 Orthophosphate + 4 ADP (R05225, EC 6.3.5.10). Catalysed by adenosylcobyric acid synthase: PB01_03205.
(3) Adenosyl cobyrinate hexaamide => Adenosyl cobinamide. ATP + Adenosyl cobyrinate hexaamide + (R)-1-Aminopropan-2-ol <=> ADP + Orthophosphate + Adenosyl cobinamide (R07302, EC 6.3.1.10). Catalysed by adenosylcobinamide-phosphate synthase: cobD (PB01_03190).
(4) Adenosyl cobinamide => Adenosyl cobinamide phosphate. Adenosyl cobinamide + ATP <=> Adenosyl cobinamide phosphate + ADP (R05221, EC 2.7.1.156). Catalysed by adenosylcobinamide kinase / adenosylcobinamide-phosphate guanylyltransferase: PB01_03200, PB01_03220. Alternatively: Adenosyl cobinamide + GTP <=> Adenosyl cobinamide phosphate + GDP (R06558, EC 2.7.1.156). Catalysed by adenosylcobinamide kinase / adenosylcobinamide-phosphate guanylyltransferase: PB01_03200, PB01_03220.
  Alternative to steps 3-4: Adenosyl cobyrinate hexaamide => Adenosyl cobinamide phosphate. Adenosyl cobyrinate hexaamide + D-1-Aminopropan-2-ol O-phosphate + ATP <=> Adenosyl cobinamide phosphate + ADP + Orthophosphate (R06529, EC 6.3.1.10). Catalysed by adenosylcobinamide-phosphate synthase: cobD.
(5) Adenosyl cobinamide phosphate => Adenosine-GDP-cobinamide. Adenosyl cobinamide phosphate + GTP <=> Adenosine-GDP-cobinamide + Diphosphate (R05222, EC 2.7.7.62). Catalysed by adenosylcobinamide kinase / adenosylcobinamide-phosphate guanylyltransferase: PB01_03200, PB01_03220.
(6) New starting compound: Dimethylbenzimidazole => N1-(5-Phospho-alpha-D-ribosyl)-5,6-dimethylbenzimidazole. Reaction R04148. No gene is listed for this step.
(7) N1-(5-Phospho-alpha-D-ribosyl)-5,6-dimethylbenzimidazole => alpha-Ribazole. N1-(5-Phospho-alpha-D-ribosyl)-5,6-dimethylbenzimidazole + H2O <=> alpha-Ribazole + Orthophosphate (R04594, EC 3.1.3.73). Catalysed by alpha-ribazole phosphatase: PB01_03215.
(8) Adenosine-GDP-cobinamide + alpha-Ribazole => Cobamide coenzyme. Cobamide coenzyme + GMP <=> Adenosine-GDP-cobinamide + alpha-Ribazole (R05223, EC 2.7.8.26). Catalysed by adenosylcobinamide-GDP ribazoletransferase: cobS (PB01_03210).

## Menaquinone biosynthesis, chorismate (+ polyprenyl-PP) => menaquinol (module M00116, partly present)
(1) Chorismate <=> Isochorismate (R01717, EC 5.4.4.2). Catalysed by menaquinone-specific isochorismate synthase: PB01_13550.
(2) Isochorismate => 2-Succinyl-5-enolpyruvyl-6-hydroxy-3-cyclohexene-1-carboxylate. Isochorismate + 2-Oxoglutarate <=> 2-Succinyl-5-enolpyruvyl-6-hydroxy-3-cyclohexene-1-carboxylate + CO2 (R08165, EC 2.2.1.9). Catalysed by 2-succinyl-5-enolpyruvyl-6-hydroxy-3-cyclohexene-1-carboxylate synthase: PB01_13545.
(3) 2-Succinyl-5-enolpyruvyl-6-hydroxy-3-cyclohexene-1-carboxylate => (1R,6R)-6-Hydroxy-2-succinylcyclohexa-2,4-diene-1-carboxylate. 2-Succinyl-5-enolpyruvyl-6-hydroxy-3-cyclohexene-1-carboxylate <=> (1R,6R)-6-Hydroxy-2-succinylcyclohexa-2,4-diene-1-carboxylate + Pyruvate (R08166, EC 4.2.99.20). Catalysed by 2-succinyl-6-hydroxy-2,4-cyclohexadiene-1-carboxylate synthase: menH (PB01_13540).
(4) (1R,6R)-6-Hydroxy-2-succinylcyclohexa-2,4-diene-1-carboxylate => 2-Succinylbenzoate. 2-Succinylbenzoate + H2O <=> (1R,6R)-6-Hydroxy-2-succinylcyclohexa-2,4-diene-1-carboxylate (R04031, EC 4.2.1.113). Catalysed by o-succinylbenzoate synthase: menC (PB01_04515).
(5) 2-Succinylbenzoate => 2-Succinylbenzoyl-CoA. ATP + 2-Succinylbenzoate + CoA <=> AMP + Diphosphate + 2-Succinylbenzoyl-CoA (R04030, EC 6.2.1.26). Catalysed by o-succinylbenzoate---CoA ligase: menE (PB01_13530).
(6) 2-Succinylbenzoyl-CoA => 1,4-Dihydroxy-2-naphthoyl-CoA. 2-Succinylbenzoyl-CoA <=> 1,4-Dihydroxy-2-naphthoyl-CoA + H2O (R07263, EC 4.1.3.36). Catalysed by naphthoate synthase: PB01_13535.
(7) 1,4-Dihydroxy-2-naphthoyl-CoA => 1,4-Dihydroxy-2-naphthoate. Reaction R07262. No gene is listed for this step.
(8) 1,4-Dihydroxy-2-naphthoate + all-trans-Polyprenyl diphosphate => Demethylmenaquinol. all-trans-Polyprenyl diphosphate + 1,4-Dihydroxy-2-naphthoate <=> Demethylmenaquinol + Diphosphate + CO2 (R10757, EC 2.5.1.74). Catalysed by 1,4-dihydroxy-2-naphthoate polyprenyltransferase: PB01_13555.
(9) Demethylmenaquinol => Menaquinol. Demethylmenaquinol + S-Adenosyl-L-methionine <=> Menaquinol + S-Adenosyl-L-homocysteine (R09736, EC 2.1.1.163). Catalysed by demethylmenaquinone methyltransferase / 2-methoxy-6-polyprenyl-1,4-benzoquinol methylase: PB01_07590.

## Pimeloyl-ACP biosynthesis, BioC-BioH pathway, malonyl-ACP => pimeloyl-ACP (module M00572, partly present)
(1) Malonyl-[acyl-carrier protein] => Malonyl-[acp] methyl ester. Reaction R09543. No gene is listed for this step.
(2) Malonyl-[acp] methyl ester => 3-Ketoglutaryl-[acp] methyl ester. Malonyl-[acp] methyl ester + Malonyl-[acyl-carrier protein] <=> 3-Ketoglutaryl-[acp] methyl ester + CO2 + Acyl-carrier protein (R10115, EC 2.3.1.179). Catalysed by 3-oxoacyl-[acyl-carrier-protein] synthase II: fabF (PB01_02135), fabF (PB01_05045).
(3) 3-Ketoglutaryl-[acp] methyl ester => 3-Hydroxyglutaryl-[acp] methyl ester. 3-Ketoglutaryl-[acp] methyl ester + NADPH + H+ <=> 3-Hydroxyglutaryl-[acp] methyl ester + NADP+ (R10116, EC 1.1.1.100). Catalysed by 3-oxoacyl-[acyl-carrier protein] reductase: PB01_04345, PB01_04875, fabG (PB01_06495), PB01_06980, PB01_09715, PB01_15005, PB01_17295.
(4) 3-Hydroxyglutaryl-[acp] methyl ester => Enoylglutaryl-[acp] methyl ester. 3-Hydroxyglutaryl-[acp] methyl ester <=> Enoylglutaryl-[acp] methyl ester + H2O (R10117, EC 4.2.1.59). Catalysed by 3-hydroxyacyl-[acyl-carrier-protein] dehydratase: fabZ (PB01_03490), fabZ (PB01_11070).
(5) Enoylglutaryl-[acp] methyl ester => Glutaryl-[acp] methyl ester. Enoylglutaryl-[acp] methyl ester + NADPH + H+ <=> Glutaryl-[acp] methyl ester + NADP+ (R10118, EC 1.3.1.10). Catalysed by enoyl-[acyl-carrier protein] reductase I: fabI (PB01_18655).
(6) Glutaryl-[acp] methyl ester => 3-Ketopimeloyl-[acp] methyl ester. Glutaryl-[acp] methyl ester + Malonyl-[acyl-carrier protein] <=> 3-Ketopimeloyl-[acp] methyl ester + CO2 + Acyl-carrier protein (R10119, EC 2.3.1.179). Catalysed by 3-oxoacyl-[acyl-carrier-protein] synthase II: fabF.
(7) 3-Ketopimeloyl-[acp] methyl ester => 3-Hydroxypimeloyl-[acp] methyl ester. 3-Ketopimeloyl-[acp] methyl ester + NADPH + H+ <=> 3-Hydroxypimeloyl-[acp] methyl ester + NADP+ (R10120, EC 1.1.1.100). Catalysed by 3-oxoacyl-[acyl-carrier protein] reductase: PB01_04345, PB01_04875, fabG, PB01_06980, PB01_09715, PB01_15005, PB01_17295.
(8) 3-Hydroxypimeloyl-[acp] methyl ester => Enoylpimeloyl-[acp] methyl ester. 3-Hydroxypimeloyl-[acp] methyl ester <=> Enoylpimeloyl-[acp] methyl ester + H2O (R10121, EC 4.2.1.59). Catalysed by 3-hydroxyacyl-[acyl-carrier-protein] dehydratase: fabZ.
(9) Enoylpimeloyl-[acp] methyl ester => Pimeloyl-[acyl-carrier protein] methyl ester. Enoylpimeloyl-[acp] methyl ester + NADPH + H+ <=> Pimeloyl-[acyl-carrier protein] methyl ester + NADP+ (R10122, EC 1.3.1.10). Catalysed by enoyl-[acyl-carrier protein] reductase I: fabI.
(10) Pimeloyl-[acyl-carrier protein] methyl ester => Pimeloyl-[acyl-carrier protein]. Reaction R09725. No gene is listed for this step.

## Tetrahydrofolate biosynthesis, mediated by ribA and trpF, GTP => THF (module M00840, partly present)
(1) GTP => 2,5-Diamino-6-(5-phospho-D-ribosylamino)pyrimidin-4(3H)-one. Reaction R00425 (PB01_11045, ribB), as in step 1 of module M00125.
(2) 2,5-Diamino-6-(5-phospho-D-ribosylamino)pyrimidin-4(3H)-one => Dihydroneopterin phosphate. Reaction R11072. No gene is listed for this step.
(3) Dihydroneopterin phosphate => 7,8-Dihydroneopterin. Reaction R04621. No gene is listed for this step.
(4) 7,8-Dihydroneopterin => 6-(Hydroxymethyl)-7,8-dihydropterin. 7,8-Dihydroneopterin <=> Glycolaldehyde + 6-(Hydroxymethyl)-7,8-dihydropterin (R03504, EC 4.1.2.25). Catalysed by 7,8-dihydroneopterin aldolase/epimerase/oxygenase: folB (PB01_00440).
(5) 6-(Hydroxymethyl)-7,8-dihydropterin => 6-Hydroxymethyl-7,8-dihydropterin diphosphate. ATP + 6-(Hydroxymethyl)-7,8-dihydropterin <=> AMP + 6-Hydroxymethyl-7,8-dihydropterin diphosphate (R03503, EC 2.7.6.3). Catalysed by 2-amino-4-hydroxy-6-hydroxymethyldihydropteridine diphosphokinase: folK (PB01_00445).
(6) From the product of step 4: 6-(Hydroxymethyl)-7,8-dihydropterin => Dihydropteroate. 6-(Hydroxymethyl)-7,8-dihydropterin + 4-Aminobenzoate <=> Dihydropteroate + H2O (R03066, EC 2.5.1.15). Catalysed by dihydropteroate synthase: folP (PB01_00435).
(7) From the product of step 5: 6-Hydroxymethyl-7,8-dihydropterin diphosphate => Dihydropteroate. 6-Hydroxymethyl-7,8-dihydropterin diphosphate + 4-Aminobenzoate <=> Diphosphate + Dihydropteroate (R03067, EC 2.5.1.15). Catalysed by dihydropteroate synthase: folP.
(8) Dihydropteroate => Dihydrofolate. ATP + Dihydropteroate + L-Glutamate <=> ADP + Orthophosphate + Dihydrofolate (R02237, EC 6.3.2.12, 6.3.2.17). Catalysed by dihydrofolate synthase / folylpolyglutamate synthase: PB01_12465.
(9) Dihydrofolate <=> Tetrahydrofolate. Tetrahydrofolate + NAD+ <=> Dihydrofolate + NADH + H+ (R00936, EC 1.5.1.3). Catalysed by dihydrofolate reductase: PB01_08735. Alternatively: Tetrahydrofolate + NADP+ <=> Dihydrofolate + NADPH + H+ (R00939, EC 1.5.1.3). Catalysed by dihydrofolate reductase: PB01_08735.

## De novo pyrimidine biosynthesis, glutamine (+ PRPP) => UMP (module M00051, partly present)
(1) L-Glutamine => Carbamoyl phosphate. 2 ATP + L-Glutamine + HCO3- + H2O <=> 2 ADP + Orthophosphate + L-Glutamate + Carbamoyl phosphate (R00575, EC 6.3.5.5). Catalysed by carbamoyl-phosphate synthase large subunit: PB01_05945; carbamoyl-phosphate synthase small subunit: PB01_05940.
(2) Carbamoyl phosphate => N-Carbamoyl-L-aspartate. Carbamoyl phosphate + L-Aspartate <=> Orthophosphate + N-Carbamoyl-L-aspartate (R01397, EC 2.1.3.2). Catalysed by aspartate carbamoyltransferase catalytic subunit: PB01_05930.
(3) N-Carbamoyl-L-aspartate => (S)-Dihydroorotate. (S)-Dihydroorotate + H2O <=> N-Carbamoyl-L-aspartate (R01993, EC 3.5.2.3). Catalysed by dihydroorotase: PB01_05935.
(4) (S)-Dihydroorotate => Orotate. (S)-Dihydroorotate + NAD+ <=> Orotate + H+ + NADH (R01869, EC 1.3.1.14). Catalysed by dihydroorotate dehydrogenase electron transfer subunit: PB01_05950; dihydroorotate dehydrogenase (NAD+) catalytic subunit: PB01_05955.
(5) Orotate + 5-Phospho-alpha-D-ribose 1-diphosphate => Orotidine 5'-phosphate. Orotidine 5'-phosphate + Diphosphate <=> Orotate + 5-Phospho-alpha-D-ribose 1-diphosphate (R01870, EC 2.4.2.10). Catalysed by orotate phosphoribosyltransferase: PB01_05965.
(6) Orotidine 5'-phosphate => UMP. Orotidine 5'-phosphate <=> UMP + CO2 (R00965, EC 4.1.1.23). Catalysed by orotidine-5'-phosphate decarboxylase: PB01_05960.

## NAD biosynthesis, tryptophan => quinolinate => NAD (module M00912, partly present)
(1) L-Tryptophan => L-Formylkynurenine. L-Tryptophan + Oxygen <=> L-Formylkynurenine (R00678, EC 1.13.11.11). Catalysed by tryptophan 2,3-dioxygenase: kynA (PB01_16870).
(2) L-Formylkynurenine => L-Kynurenine. L-Formylkynurenine + H2O <=> Formate + L-Kynurenine (R01959, EC 3.5.1.9). Catalysed by arylformamidase: kynB (PB01_16865).
(3) L-Kynurenine => 3-Hydroxy-L-kynurenine. Reaction R01960. No gene is listed for this step.
(4) 3-Hydroxy-L-kynurenine => 3-Hydroxyanthranilate. 3-Hydroxy-L-kynurenine + H2O <=> 3-Hydroxyanthranilate + L-Alanine (R02668, EC 3.7.1.3). Catalysed by kynureninase: kynU (PB01_16875).
(5) 3-Hydroxyanthranilate => 2-Amino-3-carboxymuconate semialdehyde. Reaction R02665. No gene is listed for this step.
(6) 2-Amino-3-carboxymuconate semialdehyde => Quinolinate. Quinolinate + H2O <=> 2-Amino-3-carboxymuconate semialdehyde (R04293). Non-enzymatic.
(7) Quinolinate => Nicotinate D-ribonucleotide. Reaction R03348 (PB01_00845), as in step 3 of module M00115.
(8) Nicotinate D-ribonucleotide => Deamino-NAD+. Reaction R03005 (PB01_12065), as in step 4 of module M00115.
(9) Deamino-NAD+ => NAD+. Reaction R00189 (PB01_16650), as in step 5 of module M00115.

## C1-unit interconversion, prokaryotes (module M00140, partly present)
(1) Tetrahydrofolate => 5,10-Methylenetetrahydrofolate. 5,10-Methylenetetrahydrofolate + Glycine + H2O <=> Tetrahydrofolate + L-Serine (R00945, EC 2.1.2.1). Catalysed by glycine hydroxymethyltransferase: PB01_03380.
(2) 5,10-Methylenetetrahydrofolate <=> 5,10-Methenyltetrahydrofolate. 5,10-Methylenetetrahydrofolate + NADP+ <=> 5,10-Methenyltetrahydrofolate + NADPH (R01220, EC 1.5.1.5). Catalysed by methylenetetrahydrofolate dehydrogenase (NADP+) / methenyltetrahydrofolate cyclohydrolase: PB01_11535.
(3) 5,10-Methenyltetrahydrofolate <=> 10-Formyltetrahydrofolate. 5,10-Methenyltetrahydrofolate + H2O <=> 10-Formyltetrahydrofolate + H+ (R01655, EC 3.5.4.9). Catalysed by methylenetetrahydrofolate dehydrogenase (NADP+) / methenyltetrahydrofolate cyclohydrolase: PB01_11535.
(4) 10-Formyltetrahydrofolate => Tetrahydrofolate. Reaction R00943. No gene is listed for this step.

## Further reactions
  Adenylyl-[sulfur-carrier protein] => Thiocarboxy-[sulfur-carrier protein]. [Enzyme]-S-sulfanylcysteine + Adenylyl-[sulfur-carrier protein] + Reduced acceptor <=> AMP + Thiocarboxy-[sulfur-carrier protein] + [Enzyme]-cysteine + Acceptor (R07461, EC 2.8.1.4). Catalysed by tRNA uracil 4-sulfurtransferase: PB01_13175.
  2-Methoxy-6-all-trans-polyprenyl-1,4-benzoquinol => 5-Methoxy-2-methyl-3-(all-trans-polyprenyl)benzene-1,4-diol. S-Adenosyl-L-methionine + 2-Methoxy-6-all-trans-polyprenyl-1,4-benzoquinol <=> S-Adenosyl-L-homocysteine + 5-Methoxy-2-methyl-3-(all-trans-polyprenyl)benzene-1,4-diol (R09737, EC 2.1.1.201). Catalysed by demethylmenaquinone methyltransferase / 2-methoxy-6-polyprenyl-1,4-benzoquinol methylase: PB01_07590.
  D-Glucose 1-phosphate => UDP-glucose. UTP + D-Glucose 1-phosphate <=> Diphosphate + UDP-glucose (R00289, EC 2.7.7.9). Catalysed by UTP--glucose-1-phosphate uridylyltransferase: galU (PB01_03825), galU (PB01_04665), galU (PB01_14040).
  2-Oxo-3-hydroxy-4-phosphobutanoate <=> O-Phospho-4-hydroxy-L-threonine. O-Phospho-4-hydroxy-L-threonine + 2-Oxoglutarate <=> 2-Oxo-3-hydroxy-4-phosphobutanoate + L-Glutamate (R05085, EC 2.6.1.52). Catalysed by phosphoserine aminotransferase: PB01_09850.
  Thiamine => Thiamin diphosphate. ATP + Thiamine <=> AMP + Thiamin diphosphate (R00619, EC 2.7.6.2). Catalysed by thiamine pyrophosphokinase: PB01_06440.
  3-Aminopropanal => beta-Alanine. 3-Aminopropanal + NAD+ + H2O <=> beta-Alanine + NADH + H+ (R00904, EC 1.2.1.3). Catalysed by aldehyde dehydrogenase (NAD+): PB01_05270, PB01_19130.
  [Lipoyl-carrier protein E2]-N6-octanoyl-L-lysine => Enzyme N6-(dihydrolipoyl)lysine. [Lipoyl-carrier protein E2]-N6-octanoyl-L-lysine + [Fe-S] cluster scaffold protein carrying a [4Fe-4S]2+ cluster + 2 S-Adenosyl-L-methionine + 2 Reduced [2Fe-2S] ferredoxin + 8 H+ <=> Enzyme N6-(dihydrolipoyl)lysine + [Fe-S] cluster scaffold protein + 2 Hydrogen sulfide + 4 Fe2+ + 2 L-Methionine + 2 5'-Deoxyadenosine + 2 Oxidized [2Fe-2S] ferredoxin (R12423, EC 2.8.1.8). Catalysed by lipoyl synthase: lipA.
  D-Ribose 5-phosphate + D-Glyceraldehyde 3-phosphate + L-Glutamine => Pyridoxal phosphate. D-Ribose 5-phosphate + D-Glyceraldehyde 3-phosphate + L-Glutamine <=> Pyridoxal phosphate + L-Glutamate + 3 H2O + Orthophosphate (R10089, EC 4.3.3.6). Catalysed by pyridoxal 5'-phosphate synthase pdxS subunit: PB01_00075; pyridoxal 5'-phosphate synthase pdxT subunit: pdxT (PB01_00080).
  4-Amino-4-deoxychorismate => 4-Aminobenzoate. 4-Amino-4-deoxychorismate <=> 4-Aminobenzoate + Pyruvate (R05553, EC 4.1.3.38). Catalysed by 4-amino-4-deoxychorismate lyase: PB01_00430.
  Heme => Heme O. Heme + H2O + trans,trans-Farnesyl diphosphate <=> Heme O + Diphosphate (R07411, EC 2.5.1.141). Catalysed by heme o synthase: PB01_05625, PB01_10375.
  Heme O => Heme A. Heme O + H2O + 2 Acceptor <=> Heme A + 2 Reduced acceptor (R07412, EC 1.17.99.9). Catalysed by heme a synthase: PB01_05620.
  GTP => 7,8-Dihydroneopterin 3'-triphosphate. GTP + H2O <=> 7,8-Dihydroneopterin 3'-triphosphate + Formate (R00424, EC 3.5.4.16). Catalysed by GTP cyclohydrolase IA: folE (PB01_07575).
  7,8-Dihydroneopterin 3'-triphosphate => 6-Pyruvoyltetrahydropterin. 7,8-Dihydroneopterin 3'-triphosphate <=> 6-Pyruvoyltetrahydropterin + Triphosphate (R04286, EC 4.2.3.12). Catalysed by 6-pyruvoyltetrahydropterin/6-carboxytetrahydropterin synthase: queD (PB01_01515).
  NAD+ => NADP+. ATP + NAD+ <=> ADP + NADP+ (R00104, EC 2.7.1.23). Catalysed by NAD+ kinase: PB01_05165, PB01_13155.
  Dihydrofolate <=> Folate. Dihydrofolate + NAD+ <=> Folate + NADH + H+ (R02235, EC 1.5.1.3). Catalysed by dihydrofolate reductase: PB01_08735.
  Folate => Tetrahydrofolate. Tetrahydrofolate + 2 NAD+ <=> Folate + 2 NADH + 2 H+ (R00937, EC 1.5.1.3). Catalysed by dihydrofolate reductase: PB01_08735.
  Tetrahydrofolate <=> THF-L-glutamate. ATP + Tetrahydrofolate + L-Glutamate <=> ADP + Orthophosphate + THF-L-glutamate (R00942, EC 6.3.2.17). Catalysed by dihydrofolate synthase / folylpolyglutamate synthase: PB01_12465.
  Folate => Tetrahydrofolate. Tetrahydrofolate + 2 NADP+ <=> Folate + 2 NADPH + 2 H+ (R00940, EC 1.5.1.3). Catalysed by dihydrofolate reductase: PB01_08735.
  Dihydrofolate <=> Folate. Dihydrofolate + NADP+ <=> Folate + NADPH + H+ (R02236, EC 1.5.1.3). Catalysed by dihydrofolate reductase: PB01_08735.
  Enzyme N6-(dihydrolipoyl)lysine <=> Enzyme N6-(lipoyl)lysine. Enzyme N6-(dihydrolipoyl)lysine + NAD+ <=> Enzyme N6-(lipoyl)lysine + NADH + H+ (R07618, EC 1.8.1.4). Catalysed by dihydrolipoyl dehydrogenase: lpdA (PB01_05515), lpdA (PB01_10380), lpdA (PB01_11460), PB01_19065.
  Pyridoxal <=> Pyridoxal phosphate. ATP + Pyridoxal <=> ADP + Pyridoxal phosphate (R00174, EC 2.7.1.35). Catalysed by pyridoxine kinase: thiD (PB01_03060).
  L-Methionine => S-Adenosyl-L-methionine. Orthophosphate + Diphosphate + S-Adenosyl-L-methionine <=> ATP + L-Methionine + H2O (R00177, EC 2.5.1.6). Catalysed by S-adenosylmethionine synthetase: PB01_13470.
  Nicotinate => Nicotinate D-ribonucleotide. Nicotinate D-ribonucleotide + Diphosphate + ADP + Orthophosphate <=> Nicotinate + 5-Phospho-alpha-D-ribose 1-diphosphate + ATP + H2O + H+ (R01724, EC 6.3.4.21). Catalysed by nicotinate phosphoribosyltransferase: PB01_16655.
  Cob(I)alamin => Cobamide coenzyme. ATP + Cob(I)alamin <=> Triphosphate + Cobamide coenzyme (R01492, EC 2.5.1.17). Catalysed by cob(I)alamin adenosyltransferase: PB01_03225.
  Pyridoxine <=> Pyridoxine phosphate. ATP + Pyridoxine <=> ADP + Pyridoxine phosphate (R01909, EC 2.7.1.35). Catalysed by pyridoxine kinase: thiD.
  L-Cysteine => [Enzyme]-S-sulfanylcysteine. [Enzyme]-cysteine + L-Cysteine <=> [Enzyme]-S-sulfanylcysteine + L-Alanine (R07460, EC 2.8.1.7). Catalysed by cysteine desulfurase: PB01_00855, PB01_12180, PB01_13180.
  Octanoic acid => [Lipoyl-carrier protein E2]-N6-octanoyl-L-lysine. ATP + Octanoic acid + Lipoyl-carrier protein E2 <=> [Lipoyl-carrier protein E2]-N6-octanoyl-L-lysine + AMP + Diphosphate (R12429, EC 6.3.1.20). Catalysed by lipoate---protein ligase: PB01_15250.
  7,8-Dihydrobiopterin => Tetrahydrobiopterin. Tetrahydrobiopterin + NADP+ <=> 7,8-Dihydrobiopterin + NADPH + H+ (R11765, EC 1.5.1.3). Catalysed by dihydrofolate reductase: PB01_08735.
  THF-polyglutamate <=> THF-polyglutamate. ATP + THF-polyglutamate(n) + L-Glutamate <=> ADP + Orthophosphate + THF-polyglutamate(n+1) (R04241, EC 6.3.2.17). Catalysed by dihydrofolate synthase / folylpolyglutamate synthase: PB01_12465.

## Modules complete in this genome
  Riboflavin biosynthesis, plants and bacteria, GTP => riboflavin/FMN/FAD (M00125)
  Adenine ribonucleotide biosynthesis, IMP => ADP,ATP (M00049)
  Pyrimidine ribonucleotide biosynthesis, UMP => UDP/UTP,CDP/CTP (M00052)
  NAD biosynthesis, aspartate => quinolinate => NAD (M00115)
  Pantothenate biosynthesis, valine/L-aspartate => pantothenate (M00119)
  Coenzyme A biosynthesis, pantothenate => CoA (M00120)
  Lipoic acid biosynthesis, animals and bacteria, octanoyl-ACP => dihydrolipoyl-H => dihydrolipoyl-E2 (M00883)
  Heme biosynthesis, bacteria, glutamyl-tRNA => coproporphyrin III => heme (M00926)
  Pyridoxal phosphate biosynthesis, R5P + glyceraldehyde-3P + glutamine => pyridoxal-P (M00916)
